SRR9220259.asm1 (Gibbons-Lab/2021_microbiome_course_data): Terpenoid backbone biosynthesis
Organism: an organism or community that the file does not name
6 reactions and 4 genes.
The model file names no subsystems; reactions are grouped by the subsystem or pathway that their identifiers have in BiGG, VMH, KEGG or MetaCyc, so a group may be only a fragment of its pathway.

1. MECDPDH4E
   2-C-methyl-D-erythritol 2,4-cyclodiphosphate + Reduced ferredoxin + H+ <=> Oxidized ferredoxin + 1-hydroxy-2-methyl-2-(E)-butenyl 4-diphosphate + H2O  (cytosol)
   Genes: k141_99_62

2. 1-hydroxy-2-methyl-2-(E)-butenyl 4-diphosphate reductase (dmpp) (DMPPS_syn), EC 1.17.1.2
   1-hydroxy-2-methyl-2-(E)-butenyl 4-diphosphate + H+ + NADPH => Dimethylallyl diphosphate + H2O + NADP+  (cytosol)
   Genes: k141_255_82
   MetaNetX MNXR97525

3. 1-hydroxy-2-methyl-2-(E)-butenyl 4-diphosphate reductase (ipdp) (IPDPS_syn), EC 1.17.1.2
   1-hydroxy-2-methyl-2-(E)-butenyl 4-diphosphate + H+ + NADPH => H2O + Isopentenyl diphosphate + NADP+  (cytosol)
   Genes: k141_255_82
   MetaNetX MNXR100810

4. Geranylgeranyltranstransferase (GGTT), EC 2.5.1.81
   Geranylgeranyl diphosphate + Isopentenyl diphosphate => All trans Pentaprenyl diphosphate + Diphosphate  (cytosol)
   Genes: k141_249_26 or k141_69_36
   Rhea 25694, 25695; KEGG R07475; MetaNetX MNXR100137

5. Trans pentaprenyltranstransferase (PPTT), EC 2.5.1.-
   Isopentenyl diphosphate + All trans Pentaprenyl diphosphate => All trans Hexaprenyl diphosphate + Diphosphate  (cytosol)
   Genes: k141_69_36
   Rhea 22632, 22633; KEGG R05613; MetaNetX MNXR103150

6. 2C-methyl-D-erythritol 2,4 cyclodiphosphate dehydratase (MECDPDH_syn)
   2-C-methyl-D-erythritol 2,4-cyclodiphosphate + NADPH => 1-hydroxy-2-methyl-2-(E)-butenyl 4-diphosphate + H2O + NADP+  (cytosol)
   Genes: k141_99_62
   MetaNetX MNXR101451

Genes: k141_255_82, k141_249_26, k141_69_36, k141_99_62